Cardiolipin Biosynthesis CL(i-13:0/a-21:0/a-15:0/i-16:0) (SMP0056280, PW057198)

Organism: Homo sapiens
Category: Metabolite Pathway / Disease

Summary:
Cardiolipin (CL) is an important component of the inner mitochondrial membrane where it constitutes about 20% of the total lipid composition. It is essential for the optimal function of numerous enzymes that are involved in mitochondrial energy metabolism. (Wikipedia) Cardiolipin biosynthesis occurs mainly in the mitochondria, but there also exists an alternative synthesis route for CDP-diacylglycerol that takes place in the endoplasmic reticulum. This second route may supplement this pathway. All membrane-localized enzymes are coloured dark green in the image. First, dihydroxyacetone phosphate (or glycerone phosphate) from glycolysis is used by the cytosolic enzyme glycerol-3-phosphate dehydrogenase [NAD(+)] to synthesize sn-glycerol 3-phosphate. Second, the mitochondrial outer membrane enzyme glycerol-3-phosphate acyltransferase esterifies an acyl-group to the sn-1 position of sn-glycerol 3-phosphate to form 1-acyl-sn-glycerol 3-phosphate (lysophosphatidic acid or LPA). Third, the enzyme 1-acyl-sn-glycerol-3-phosphate acyltransferase converts LPA into phosphatidic acid (PA or 1,2-diacyl-sn-glycerol 3-phosphate) by esterifying an acyl-group to the sn-2 position of the glycerol backbone. PA is then transferred to the inner mitochondrial membrane to continue cardiolipin synthesis. Fourth, magnesium-dependent phosphatidate cytidylyltransferase catalyzes the conversion of PA into CDP-diacylglycerol. Fifth, CDP-diacylglycerol--glycerol-3-phosphate 3-phosphatidyltransferase synthesizes phosphatidylglycerophosphate (PGP). Sixth, phosphatidylglycerophosphatase and protein-tyrosine phosphatase dephosphorylates PGP to form phosphatidylglycerol (PG). Last, cardiolipin synthase catalyzes the synthesis of cardiolipin by transferring a phosphatidyl group from a second CDP-diacylglycerol to PG. It requires a divalent metal cation cofactor. Newly synthesized cardiolipins undergo remodeling, a process carried out by the enzyme tafazzin. A mutated tafazzin gene disrupts this post-synthetic remodeling and causes Barth syndrome (BTHS), an X-linked human disease (PMID: 16973164). BTHS patients seem to lack acyl specificity and consequently, many potential cardiolipin species can exist (PMID: 16226238).

Steps:
1. NADH + Dihydroxyacetone phosphate + Hydrogen Ion => NAD + Glycerol 3-phosphate; catalyst: Glycerol-3-phosphate dehydrogenase [NAD(+)], cytoplasmic (GPD1)
2. Isotridecanoyl-CoA + Glycerol 3-phosphate => Coenzyme A + LPA(i-13:0/0:0); catalyst: Glycerol-3-phosphate acyltransferase 1, mitochondrial (GPAM)
3. LPA(i-13:0/0:0) + Anteisoheneicosanoyl-CoA => Coenzyme A + PA(i-13:0/a-21:0); catalyst: 1-acyl-sn-glycerol-3-phosphate acyltransferase epsilon (AGPAT5)
4. Cytidine triphosphate + PA(i-13:0/a-21:0) => Pyrophosphate + CDP-DG(i-13:0/a-21:0); catalyst: Phosphatidate cytidylyltransferase 2 (CDS2); EC 2.7.7.41
5. CDP-DG(i-13:0/a-21:0) + Glycerol 3-phosphate => Cytidine monophosphate + PGP(i-13:0/a-21:0); catalyst: CDP-diacylglycerol--glycerol-3-phosphate 3-phosphatidyltransferase, mitochondrial (PGS1); EC 2.7.8.5
6. PGP(i-13:0/a-21:0) + Water => PG(i-13:0/a-21:0) + Phosphate; catalyst: Phosphatidylglycerophosphatase and protein-tyrosine phosphatase 1 (PTPMT1)
7. CDP-DG(a-15:0/i-16:0) + PG(i-13:0/a-21:0) => Cytidine monophosphate + CL(i-13:0/a-21:0/a-15:0/i-16:0); catalyst: Cardiolipin synthase (CRLS1)

Linked pathways:
Glycolysis via Dihydroxyacetone phosphate

Proteins:
Phosphatidate cytidylyltransferase 2 (CDS2, O95674); Cardiolipin synthase (CRLS1, Q9UJA2); CDP-diacylglycerol--glycerol-3-phosphate 3-phosphatidyltransferase, mitochondrial (PGS1, Q32NB8); Glycerol-3-phosphate acyltransferase 1, mitochondrial (GPAM, Q9HCL2); Glycerol-3-phosphate dehydrogenase [NAD(+)], cytoplasmic (GPD1, P21695); Phosphatidylglycerophosphatase and protein-tyrosine phosphatase 1 (PTPMT1, Q8WUK0); 1-acyl-sn-glycerol-3-phosphate acyltransferase epsilon (AGPAT5, Q9NUQ2)

Metabolites:
Anteisoheneicosanoyl-CoA; CDP-DG(a-15:0/i-16:0); CDP-DG(i-13:0/a-21:0); CL(i-13:0/a-21:0/a-15:0/i-16:0); Coenzyme A; Cytidine monophosphate; Cytidine triphosphate; Dihydroxyacetone phosphate; Glycerol 3-phosphate; Hydrogen Ion; Isotridecanoyl-CoA; LPA(i-13:0/0:0); NAD; NADH; PA(i-13:0/a-21:0); PG(i-13:0/a-21:0); PGP(i-13:0/a-21:0); Phosphate; Pyrophosphate; Water

References:
PMID 16678169, PMID 21173190, PMID 22409430, PMID 18238778, PMID 16460752, PMID 24549054, PMID 7772607, PMID 14702039, PMID 17974005